AGORA2 Acinetobacter sp RUH2624: Glyoxylate and dicarboxylate metabolism
Organism: Acinetobacter sp RUH2624
14 reactions and 15 genes.

reaction | equation | compartment | EC | gene rule | PMID
formamidase | Formamide + H2O -> Formate + Ammonium | cytosol | 3.5.1.49 | - | -
Formate Dehydrogenase | Formate + NAD+ -> CO2 + NADH | cytosol | 1.2.1.2 | HMPREF0014_RS16785 or HMPREF0014_RS16780 | -
glu-L[c]:ferredoxin oxidoreductase (transaminating) | Oxidized ferredoxin + 2 L-glutamate <-> 2-Oxoglutarate + Reduced ferredoxin + L-glutamine | cytosol | 1.4.7.1 | HMPREF0014_RS13880 | -
Glyoxylate synthase, reversible | CoA + H+ + L-malate <-> Acetyl-CoA + glyoxylate + H2O | cytosol | 2.3.3.9 | HMPREF0014_RS11150 | -
Glyoxylate Oxidase | glyoxylate + H2O + NAD+ -> 2 H+ + NADH + oxalate(2-) | cytosol | - | HMPREF0014_RS23000 or HMPREF0014_RS08505 or HMPREF0014_RS15980 or HMPREF0014_RS14235 or HMPREF0014_RS07890 | -
Glycolate dehydrogenase (NAD) | glyoxylate + H+ + NADH -> glycolate + NAD+ | cytosol | 1.1.1.26 | HMPREF0014_RS15145 and HMPREF0014_RS15145 | -
Glycolate Dehydrogenase (NADP) | glyoxylate + H+ + NADPH -> glycolate + NADP+ | cytosol | 1.1.1.79 | HMPREF0014_RS15145 and HMPREF0014_RS15145 | -
hydroxypyruvate isomerase | 3-hydroxypyruvate <-> 2-Hydroxy-3-oxopropanoate | cytosol | 5.3.1.22 | HMPREF0014_RS22370 | -
tartronate semialdehyde reductase irreversible | 2-Hydroxy-3-oxopropanoate + H+ + NADH -> D-glycerate + NAD+ | cytosol | - | HMPREF0014_RS12270 | -
(R,R)-tartrate carboxy-lyase (D-glycerate-forming) | H+ + L-tartrate <-> CO2 + D-glycerate | cytosol | 4.1.1.73 | HMPREF0014_RS07310 and HMPREF0014_RS07310 | -
tartronate semialdehyde reductase, NADP | 2-Hydroxy-3-oxopropanoate + H+ + NADPH <-> D-glycerate + NADP+ | cytosol | 1.1.1.60 | HMPREF0014_RS12270 | -
Phosphoglycolate Phosphatase | 2-phosphonatoglycolate(3-) + H2O -> glycolate + phosphate | cytosol | 3.1.3.18 | HMPREF0014_RS07185 or HMPREF0014_RS23910 | -
tartrate dehydrogenase | NAD+ + L-tartrate <-> H+ + NADH + Oxaloglycolate | cytosol | 1.1.1.93 | HMPREF0014_RS07310 and HMPREF0014_RS07310 | -
meso-Tartaric acid:NAD+ oxidoreductase | NAD+ + meso-Tartrate <-> H+ + NADH + Oxaloglycolate | cytosol | 1.1.1.93 | HMPREF0014_RS07310 and HMPREF0014_RS07310 | -

Genes: HMPREF0014_RS16785, HMPREF0014_RS16780, HMPREF0014_RS13880, HMPREF0014_RS23000, HMPREF0014_RS08505, HMPREF0014_RS15980, HMPREF0014_RS14235, HMPREF0014_RS07890, HMPREF0014_RS11150, HMPREF0014_RS15145, HMPREF0014_RS22370, HMPREF0014_RS07185, HMPREF0014_RS23910, HMPREF0014_RS07310, HMPREF0014_RS12270